Clostridium_acetobutylicum_EA_2018_SEED_model (marcelo-nd/bacarena_DF): Butanoate metabolism
Organism: Clostridium acetobutylicum EA 2018
4 reactions and 5 genes.
The model file names no subsystems; reactions are grouped by the subsystem or pathway that their identifiers have in BiGG, VMH, KEGG or MetaCyc, so a group may be only a fragment of its pathway.

1. Acetoin racemase, EC 5.1.2.4
   ACTN ⇌ (S)-Acetoin  (cytosol_0)
   Genes: fig|863638.3.peg.1771

2. rxn02527, EC 1.1.1.-
   NADH + H+ + Butanal ⇌ NAD + n-Butanol  (cytosol_0)
   Genes: fig|863638.3.peg.3427 and unknown gene

3. 4-Hydroxybutanoate:NAD+ oxidoreductase, EC 1.1.1.61, 1.2.1.16
   NAD + 4-Hydroxybutanoate ⇌ NADH + H+ + 4-Oxobutanoate  (cytosol_0)
   Genes: fig|863638.3.peg.1615

4. ATP butanoate 1 phosphotransferase, EC 2.7.2.7
   ATP + Butyrate ⇌ ADP + Butanoylphosphate  (cytosol_0)
   Genes: fig|863638.3.peg.3110 or fig|863638.3.peg.1702

Genes: fig|863638.3.peg.1771, fig|863638.3.peg.3427, fig|863638.3.peg.1615, fig|863638.3.peg.3110, fig|863638.3.peg.1702